JX_bin_29_pep (JianfengLiu1/Biohydrogen_GEMs_iMeta): Transport, Inner Membrane
Organism: an organism or community that the file does not name
12 reactions and 5 genes.
The model file names no subsystems; reactions are grouped by the subsystem or pathway that their identifiers have in BiGG, VMH, KEGG or MetaCyc, so a group may be only a fragment of its pathway.

- 1,3-Propanediol [periplasm] <-> 1,3-Propanediol [cytosol]. 1,3-propanediol transporter (facilitated diffusion, periplasm), no gene assigned.
- D-Alanyl-D-alanine [periplasm] + ATP [cytosol] + H2O [cytosol] -> ADP [cytosol] + D-Alanyl-D-alanine [cytosol] + H+ [cytosol] + Phosphate [cytosol]. D-alanyl-D-alanine (DalaDala) transport via ABC system (periplasm), no gene assigned.
- ATP [cytosol] + Calcium [periplasm] + H2O [cytosol] -> ADP [cytosol] + Calcium [cytosol] + H+ [cytosol] + Phosphate [cytosol]. Calcium transport via ABC system (periplasm) (EC 3.6.3.8), encoded by JX_bin_29_GM000286.
- CO2 [periplasm] <-> CO2 [cytosol]. CO2 transporter via diffusion (periplasm), spontaneous (no gene).
- ATP [cytosol] + Copper [periplasm] + H2O [cytosol] -> ADP [cytosol] + Copper [cytosol] + H+ [cytosol] + Phosphate [cytosol]. Copper transport via ABC system (periplasm) (EC 3.6.3.4), encoded by JX_bin_29_GM000432 and JX_bin_29_GM000433 and JX_bin_29_GM000434.
- Carbon monoxide [periplasm] <-> Carbon monoxide [cytosol]. Co transport via diffusion (periplasm to cytosol), spontaneous (no gene).
- Glycine betaine [cytosol] + H+ [periplasm] -> Glycine betaine [periplasm] + H+ [cytosol]. Glycine betaine transport via proton antiport (periplasm), no gene assigned.
- H2O [periplasm] <-> H2O [cytosol]. H2O transport via diffusion (periplasm), spontaneous (no gene).
- 5-Methylcytosine [periplasm] + H+ [periplasm] -> 5-Methylcytosine [cytosol] + H+ [cytosol]. Cytosine transport in via proton symport  periplasm, no gene assigned.
- H+ [periplasm] + Melibiose [periplasm] -> H+ [cytosol] + Melibiose [cytosol]. Melibiose transport in via symport (periplasm), encoded by JX_bin_29_GM000018.
- Methanol [periplasm] <-> Methanol [cytosol]. Methanol reversible transport via diffusion (periplasm), spontaneous (no gene).
- Hydrogen [periplasm] <-> Hydrogen [cytosol]. Hydrogen transport diffusion (periplasm), no gene assigned.